Biosynthesis of steroids in Thermosynechococcus vestitus BP-1
Subsystem of No description (dengxiao01/model_contorl), a genome-scale metabolic model of Thermosynechococcus vestitus BP-1. It holds 3 reactions and 3 genes.
The model file names no subsystems; reactions are grouped by the subsystem or pathway that their identifiers have in BiGG, VMH, KEGG or MetaCyc, so a group may be only a fragment of its pathway.

1. mnxr100796, EC 5.3.3.2
   dimethylallyl diphosphate ⇌ isopentenyl diphosphate  (generic compartment 1)
   Genes: fni;tll1403
   Rhea 23284, 23285; KEGG R01123; MetaNetX MNXR100796

2. mnxr153215, EC 2.7.7.60
   CTP + H(+) + 2-C-methyl-D-erythritol 4-phosphate ⇌ diphosphate + 4-CDP-2-C-methyl-D-erythritol  (generic compartment 1)
   Genes: ispD;tlr0605
   Rhea 13429, 13430; KEGG R05633; MetaNetX MNXR153215

3. mnxr188381, EC 4.6.1.12
   CMP + 2-C-methyl-D-erythritol 2,4-cyclic diphosphate ⇌ 4-CDP-2-C-methyl-D-erythritol 2-phosphate  (generic compartment 1)
   Genes: ispF;tlr2035
   Rhea 23864, 23865; KEGG R05637; MetaNetX MNXR188381